Organism: Homo sapiens
Category: Metabolic

Description
A triglyceride (TG, triacylglycerol, TAG, or triacylglyceride) is an ester derived from glycerol and three fatty acids. Triglycerides are the main constituents of body fat in humans and other animals, as well as vegetable fat. They are also present in the blood to enable the bidirectional transference of adipose fat and blood glucose from the liver, and are a major component of human skin oils. (Wikipedia) De novo biosynthesis of triglycerides is also known as the phosphatidic acid pathway, and it is mainly associated with the liver and adipose tissue. All membrane-localized enzymes are coloured dark green in the image. First, dihydroxyacetone phosphate (or glycerone phosphate) from glycolysis is used by the cytosolic enzyme glycerol-3-phosphate dehydrogenase [NAD(+)] to synthesize sn-glycerol 3-phosphate. Second, the mitochondrial outer membrane enzyme glycerol-3-phosphate acyltransferase esterifies an acyl-group to the sn-1 position of sn-glycerol 3-phosphate to form 1-acyl-sn-glycerol 3-phosphate (lysophosphatidic acid or LPA). The next three steps are localized to the endoplasmic reticulum membrane. The enzyme 1-acyl-sn-glycerol-3-phosphate acyltransferase converts LPA into phosphatidic acid (1,2-diacyl-sn-glycerol 3-phosphate) by esterifying an acyl-group to the sn-2 position of the glycerol backbone. Next, magnesium-dependent phosphatidate phosphatase catalyzes the conversion of phosphatidic acid into diacylglycerol. Last, the enzyme diacylglycerol O-acyltransferase synthesizes triacylglycerol from diacylglycerol and a fatty acyl-CoA.

Reactions and transport
1. NADH + Dihydroxyacetone phosphate + Hydrogen Ion => NAD + Glycerol 3-phosphate; catalysed by Glycerol-3-phosphate dehydrogenase [NAD(+)], cytoplasmic (GPD1)
2. Isotetracosanoyl-CoA + Glycerol 3-phosphate => Coenzyme A + LPA(i-24:0/0:0); catalysed by Glycerol-3-phosphate acyltransferase 1, mitochondrial (GPAM)
3. LPA(i-24:0/0:0) + Octanoyl-CoA => Coenzyme A + PA(i-24:0/8:0); catalysed by 1-acyl-sn-glycerol-3-phosphate acyltransferase alpha (AGPAT1)
4. Water + PA(i-24:0/8:0) => DG(i-24:0/8:0/0:0) + Phosphate; catalysed by Phosphatidate phosphatase LPIN1 (LPIN1)
5. DG(i-24:0/8:0/0:0) + Anteisoheneicosanoyl-CoA => Coenzyme A + TG(i-24:0/8:0/a-21:0); catalysed by Diacylglycerol O-acyltransferase 1 (DGAT1)

Linked pathways
Glycolysis via Dihydroxyacetone phosphate

Proteins
Glycerol-3-phosphate acyltransferase 1, mitochondrial (GPAM, Q9HCL2); Glycerol-3-phosphate dehydrogenase [NAD(+)], cytoplasmic (GPD1, P21695); 1-acyl-sn-glycerol-3-phosphate acyltransferase alpha (AGPAT1, Q99943); Diacylglycerol O-acyltransferase 1 (DGAT1, O75907); Phosphatidate phosphatase LPIN1 (LPIN1, Q14693)

Metabolites
Anteisoheneicosanoyl-CoA; Coenzyme A; DG(i-24:0/8:0/0:0); Dihydroxyacetone phosphate; Glycerol 3-phosphate; Hydrogen Ion; Isotetracosanoyl-CoA; LPA(i-24:0/0:0); NAD; NADH; Octanoyl-CoA; PA(i-24:0/8:0); Phosphate; TG(i-24:0/8:0/a-21:0); Water

References
PMID 18238778, PMID 21873652, PMID 16214399, PMID 8944226, PMID 24549054, PMID 7772607, PMID 14702039, PMID 17974005

Pathway: De Novo Triacylglycerol Biosynthesis TG(i-24:0/8:0/a-21:0) (SMP0042814, PW043718)